A KEGG organism pathway
Organism: Anaplasma phagocytophilum Dog2 (Prokaryotes > Bacteria > Alphaproteobacteria > Anaplasma)
The steps and any description are KEGG's general ones. This genome's genes are matched to them by orthology.

Reaction sequence 1 (genes listed for only part of it):
1) Acetyl-CoA => Pyruvate. Reaction R01196 or R10866. No gene is listed for this step.
2) Pyruvate => Phosphoenolpyruvate. ATP + Pyruvate + Orthophosphate <=> AMP + Phosphoenolpyruvate + Diphosphate (R00206, EC 2.7.9.1). Catalysed by pyruvate, orthophosphate dikinase: YYY_00900.
3) Phosphoenolpyruvate => Oxaloacetate. Reaction R00345. No gene is listed for this step.
4) Oxaloacetate => (S)-Malate. (S)-Malate + NAD+ <=> Oxaloacetate + NADH + H+ (R00342, EC 1.1.1.37). Catalysed by malate dehydrogenase: YYY_02995.
5) (S)-Malate <=> Fumarate. (S)-Malate <=> Fumarate + H2O (R01082, EC 4.2.1.2). Catalysed by fumarate hydratase, class II: fumC (YYY_01195).
6) Fumarate <=> Succinate. Quinone + Succinate <=> Hydroquinone + Fumarate (R02164, EC 1.3.5.1). Catalysed by succinate dehydrogenase flavoprotein subunit: YYY_00770, YYY_00785; succinate dehydrogenase iron-sulfur subunit: sdhB (YYY_00775), sdhB (YYY_00790); succinate dehydrogenase cytochrome b subunit: YYY_04605; succinate dehydrogenase membrane anchor subunit: YYY_04600.
7) Succinate => Succinyl-CoA. ATP + Succinate + CoA <=> ADP + Orthophosphate + Succinyl-CoA (R00405, EC 6.2.1.5). Catalysed by succinyl-CoA synthetase alpha subunit: YYY_04865; succinyl-CoA synthetase beta subunit: sucC (YYY_04860).
8) Succinyl-CoA => 2-Oxoglutarate. Reaction R01197. No gene is listed for this step.
9) 2-Oxoglutarate => Isocitrate. Isocitrate + NADP+ <=> 2-Oxoglutarate + CO2 + NADPH + H+ (R00267, EC 1.1.1.42). Catalysed by isocitrate dehydrogenase: YYY_05455.
10) Isocitrate => cis-Aconitate. Isocitrate <=> cis-Aconitate + H2O (R01900, EC 4.2.1.3). Catalysed by aconitate hydratase: acnA (YYY_05195).
11) cis-Aconitate => Citrate. Citrate <=> cis-Aconitate + H2O (R01325, EC 4.2.1.3). Catalysed by aconitate hydratase: acnA.
12) Citrate => (3S)-Citryl-CoA. Reaction R01322. No gene is listed for this step.
13) (3S)-Citryl-CoA => Oxaloacetate + Acetyl-CoA. Reaction R00354. No gene is listed for this step.

Further reactions:
  10-Formyltetrahydrofolate => 5,10-Methenyltetrahydrofolate. 5,10-Methenyltetrahydrofolate + H2O <=> 10-Formyltetrahydrofolate + H+ (R01655, EC 3.5.4.9). Catalysed by methylenetetrahydrofolate dehydrogenase (NADP+) / methenyltetrahydrofolate cyclohydrolase: YYY_00855.
  5,10-Methenyltetrahydrofolate => 5,10-Methylenetetrahydrofolate. 5,10-Methylenetetrahydrofolate + NADP+ <=> 5,10-Methenyltetrahydrofolate + NADPH (R01220, EC 1.5.1.5). Catalysed by methylenetetrahydrofolate dehydrogenase (NADP+) / methenyltetrahydrofolate cyclohydrolase: YYY_00855.

The pathway described above: Carbon fixation pathways in prokaryotes - Anaplasma phagocytophilum Dog2
KEGG pathway apd00720
Class: Metabolism > Energy metabolism

Carbon fixation is an important pathway for autotrophs living in various environments. Plants and cyanobacteria fix CO2 as organic compounds using solar energy mainly by the reductive pentose phosphate cycle (also called Calvin cycle, Calvin-Benson cycle, or Calvin-Benson-Bassham cycle). There are, at least, five additional carbon fixation pathways known to exist in autotrophic bacteria and archaea, which differ in reducing compounds, energy source, and oxygen sensitivity of enzymes. (i) The reductive citric acid cycle (Arnon-Buchanan cycle) is found in microaerophiles and anaerobes, such as green sulfur bacteria. In one complete turn of this cycle, four molecules of CO2 are fixed by the enzymes that are sensitive to oxygen, resulting in the production of one molecule of oxaloacetate, which is itself an intermediate of the cycle. (ii) The reductive acetyl-CoA pathway (Wood-Ljungdahl pathway) is found in strictly anaerobic bacteria and archaea (Proteobacteria, Planctomycetes, Spirochaetes, and Euryarchaeota), some of which are methane-forming. A bifunctional enzyme, carbon monoxide dehydrogenase/acetyl-CoA synthase, catalyzes the reactions from CO2 to CO and from CO2 to a methyl group, and then to generate acetyl-CoA. (iii) The 3-hydroxypropionate bicycle is found in some green non-sulphur bacteria of the family Chloroflexaceae. In one complete turn of this bicycle, three molecules of bicarbonate are converted into one molecule of pyruvate. In addition, this bicycle provides the secondary benefit of useful intermediates for biosynthesis: acetyl-CoA, glyoxylate, and succinyl-CoA. (iv) The hydroxypropionate-hydroxybutyrate cycle is found in aerobic Crenarchaeota, Acidianus, Metallosphaera, and Sulfolobales. Some of the intermediates and the carboxylation reactions are the same as in the 3-hydroxypropionate bicycle. One complete turn of this cycle generates two molecules of acetyl-CoA, one of which is reutilized in the the cycle and the other is removed for cell material biosynthesis. (v) The dicarboxylate-hydroxybutyrate cycle was named after its intermediates: succinate (a kind of dicarboxylate) and hydroxybutyrate. This cycle has been found only in Ignicoccus hospitals, a strictly anaerobic hyperthermophilic archaea. Recent genome study suggests that this cycle may exist in Desulfurococcales (to which Ignicoccus belongs) and Thermoproteales (a taxon close to the origin of archaea). The first half of the cycle, from acetyl-CoA to succinate-CoA, corresponds to the reductive citric acid cycle and the latter half of the cycle, from succinate-CoA to two molecules of acetyl-CoA, corresponds to the hydroxypropionate-hydroxybutyrate cycle.
